Peptide metabolism in Prevotella denticola F0289
Subsystem of AGORA2 Prevotella denticola F0289, a genome-scale metabolic model of Prevotella denticola F0289, version 2.01. It holds 18 reactions and 4 genes.
Reactions are grouped by the subsystem they have in other AGORA2 strains.

reaction | equation | compartment | EC | gene rule | PMID
Hydrolysis of L-alanyl-L-aspartate | L-alanyl-L-aspartate + H2O <-> L-alanine + L-aspartate | cytoplasm | 3.4.11.23 | g.3366.peg.1308 or g.3366.peg.2376 or g.3366.peg.2475 or g.3366.peg.204 | -
Hydrolysis of L-alanyl-L-glutamine | L-alanyl-L-glutamine + H2O <-> L-alanine + L-glutamine | cytoplasm | 3.4.11.23 | g.3366.peg.2376 or g.3366.peg.1308 or g.3366.peg.2475 or g.3366.peg.204 | -
Hydrolysis of L-alanyl-L-glutamate | L-alanyl-L-glutamate + H2O <-> L-alanine + L-glutamate | cytoplasm | 3.4.11.23 | g.3366.peg.1308 or g.3366.peg.2376 or g.3366.peg.204 or g.3366.peg.2475 | -
Hydrolysis of L-alanylglycine | L-alanylglycine + H2O <-> L-alanine + Glycine | cytoplasm | 3.4.11.23 | g.3366.peg.2376 or g.3366.peg.1308 or g.3366.peg.204 or g.3366.peg.2475 | -
Hydrolysis of L-alanyl-L-histidine | L-alanyl-L-histidine + H2O <-> L-alanine + L-histidine | cytoplasm | 3.4.11.23 | g.3366.peg.1308 or g.3366.peg.2376 or g.3366.peg.2475 or g.3366.peg.204 | -
Hydrolysis of L-alanyl-L-leucine | L-alanyl-L-leucine + H2O <-> L-alanine + L-leucine | cytoplasm | 3.4.11.23 | g.3366.peg.2376 or g.3366.peg.1308 or g.3366.peg.204 or g.3366.peg.2475 | -
Hydrolysis of L-alanyl-L-threonine | L-alanyl-L-threonine + H2O <-> L-alanine + L-threonine | cytoplasm | 3.4.11.23 | g.3366.peg.2376 or g.3366.peg.1308 or g.3366.peg.2475 or g.3366.peg.204 | -
Hydrolysis of L-methionyl-L-alanine | H2O + L-methionyl-L-alanine <-> L-alanine + L-methionine | cytoplasm | 3.4.11.23 | g.3366.peg.2376 or g.3366.peg.1308 or g.3366.peg.204 or g.3366.peg.2475 | -
Hydrolysis of Glycyl-L-methionine | Glycyl-L-methionine + H2O <-> Glycine + L-methionine | cytoplasm | 3.4.11.23 | g.3366.peg.1308 or g.3366.peg.2376 or g.3366.peg.2475 or g.3366.peg.204 | -
Hydrolysis of Glycyl-L-asparagine | Glycyl-L-asparagine + H2O <-> L-asparagine + Glycine | cytoplasm | 3.4.11.23 | g.3366.peg.2376 or g.3366.peg.1308 or g.3366.peg.204 or g.3366.peg.2475 | -
Hydrolysis of Glycyl-L-aspartate | Glycyl-L-aspartate + H2O <-> L-aspartate + Glycine | cytoplasm | 3.4.11.23 | g.3366.peg.2376 or g.3366.peg.1308 or g.3366.peg.2475 or g.3366.peg.204 | -
Hydrolysis of Glycyl-L-glutamine | Glycyl-L-glutamine + H2O <-> L-glutamine + Glycine | cytoplasm | 3.4.11.23 | g.3366.peg.1308 or g.3366.peg.2376 or g.3366.peg.2475 or g.3366.peg.204 | -
Hydrolysis of Glycyl-L-glutamate | Glycyl-L-glutamate + H2O <-> L-glutamate + Glycine | cytoplasm | 3.4.11.23 | g.3366.peg.2376 or g.3366.peg.1308 or g.3366.peg.2475 or g.3366.peg.204 | -
Hydrolysis of Glycylleucine | Glycylleucine + H2O <-> Glycine + L-leucine | cytoplasm | 3.4.11.2 | g.3366.peg.2376 or g.3366.peg.1308 or g.3366.peg.2475 or g.3366.peg.204 | -
Hydrolysis of Glycylphenylalanine | Glycylphenylalanine + H2O <-> Glycine + L-phenylalanine | cytoplasm | 3.4.11.2 | g.3366.peg.2376 or g.3366.peg.1308 or g.3366.peg.2475 or g.3366.peg.204 | -
Hydrolysis of Prolylglycine | Glycylproline + H2O <-> Glycine + L-proline | cytoplasm | 3.4.13.18 | g.3366.peg.1308 or g.3366.peg.2376 or g.3366.peg.204 or g.3366.peg.2475 | -
Hydrolysis of Glycyl-L-tyrosine | Glycyl-L-tyrosine + H2O <-> Glycine + L-tyrosine | cytoplasm | 3.4.11.23 | g.3366.peg.1308 or g.3366.peg.2376 or g.3366.peg.2475 or g.3366.peg.204 | -
Gly-Cys aminopeptidase | Gly-Cys + H2O -> L-cysteine + Glycine | cytoplasm | - | g.3366.peg.1308 or g.3366.peg.2376 or g.3366.peg.2475 or g.3366.peg.204 | -

Genes: g.3366.peg.1308, g.3366.peg.2376, g.3366.peg.2475, g.3366.peg.204